One subsystem of lane122s000605_bin.2.o (franciscozorrilla/soil_auxo), a genome-scale metabolic model of an organism or community that the file does not name: 3 reactions and 1 gene.
The model file names no subsystems; reactions are grouped by the subsystem or pathway that their identifiers have in BiGG, VMH, KEGG or MetaCyc, so a group may be only a fragment of its pathway.

- ATP + CoA + Hexadecanoate (n-C16:0) -> AMP + Palmitoyl-CoA (n-C16:0CoA) + Diphosphate in the cytosol. Fatty acid  CoA ligase  hexadecanoate (EC 6.2.1.3), encoded by k141_525455_flag_1_multi_5_0000_len_1840_1.
- ATP + CoA + Hexadecenoate (n-C16:1) -> AMP + Hexadecenoyl-CoA (n-C16:1CoA) + Diphosphate in the cytosol. Fatty acid  CoA ligase  hexadecenoate, encoded by k141_525455_flag_1_multi_5_0000_len_1840_1.
- ATP + CoA + Octadecenoate (n-C18:1) -> AMP + Octadecenoyl-CoA (n-C18:1CoA) + Diphosphate in the cytosol. Fatty acid  CoA ligase  octadecenoate, encoded by k141_525455_flag_1_multi_5_0000_len_1840_1.

Subsystem: Fatty acid activation